2-methyladeninyl adenosylcobamide biosynthesis from adenosylcobinamide-GDP in an organism or community that the file does not name
Subsystem of output_orthofinder_from_CFT073 (PaulineGHG/aucomana), a genome-scale metabolic model of an organism or community that the file does not name. It holds 3 reactions and 3 genes.

- β-nicotinate D-ribonucleotide + 2-methyladenine → nicotinate + 2-methyladenine ribotide phosphate + H+ in the cytosol. Nicotinate-nucleotide--dimethylbenzimidazole phosphoribosyltransferase, encoded by UTI89_C2229.
- adenosylcobinamide-GDP + 2-methyladenine ribotide phosphate → Coα-[α-(2-methyladenin-9-yl)]-Coβ-adenosylcobamide 5'-phosphate + GMP + H+ in the cytosol. Cobalamin [5'-phosphate] synthase, encoded by UTI89_C2230.
- Coα-[α-(2-methyladenin-9-yl)]-Coβ-adenosylcobamide 5'-phosphate + H2O → Coα-[α-(2-methyladenin-7-yl)]-Coβ-adenosylcobamide + phosphate in the cytosol. Alpha-ribazole-5'-phosphate phosphatase, encoded by UTI89_C0641.